A KEGG organism pathway
Organism: Gracilinema caldarium (Prokaryotes > Bacteria > Spirochaetota > Gracilinema) (part 2 of 2)
Derived from the reference map by orthology, which does not show that the pathway is active here.

Further reactions
cis-beta-D-Glucosyl-2-hydroxycinnamate <=> cis-2-Hydroxycinnamate. cis-beta-D-Glucosyl-2-hydroxycinnamate + H2O <=> cis-2-Hydroxycinnamate + D-Glucose (R04998, EC 3.2.1.21). Catalysed by beta-glucosidase: Spica_0603, Spica_0765; beta-glucosidase: Spica_0975.
Malonyl-CoA <=> Dodecanoyl-[acyl-carrier protein]. Malonyl-CoA + Acetyl-CoA <=> Dodecanoyl-[acyl-carrier protein] (R11671). Catalysed by 3-oxoacyl-[acyl-carrier protein] reductase: Spica_0233, Spica_0306, Spica_2037; [acyl-carrier-protein] S-malonyltransferase: Spica_2036.
L-Aspartate <=> Oxaloacetate. L-Aspartate + 2-Oxoglutarate <=> Oxaloacetate + L-Glutamate (R00355, EC 2.6.1.1). Catalysed by aspartate aminotransferase: Spica_1321.
Pyruvate <=> Phosphoenolpyruvate. ATP + Pyruvate <=> ADP + Phosphoenolpyruvate (R00200, EC 2.7.1.40). Catalysed by pyruvate kinase: Spica_0776.
Pyruvate <=> Acetyl-CoA. Pyruvate + CoA + NAD+ <=> Acetyl-CoA + CO2 + NADH + H+ (R00209, EC 1.2.1.104). Catalysed by pyruvate dehydrogenase E1 component subunit alpha: Spica_1710; pyruvate dehydrogenase E1 component subunit beta: Spica_1709; dihydrolipoyl dehydrogenase: Spica_1707, Spica_1983; pyruvate dehydrogenase E2 component (dihydrolipoyllysine-residue acetyltransferase): Spica_1708, Spica_1982.
Pyruvate <=> Acetyl-CoA. 2 Reduced ferredoxin + Acetyl-CoA + CO2 + 2 H+ <=> 2 Oxidized ferredoxin + Pyruvate + CoA (R01196, EC 1.2.7.1, 1.2.7.11). Catalysed by 2-oxoglutarate/2-oxoacid ferredoxin oxidoreductase subunit alpha: Spica_2637; 2-oxoglutarate/2-oxoacid ferredoxin oxidoreductase subunit beta: Spica_2636; pyruvate-ferredoxin/flavodoxin oxidoreductase: Spica_2484.
Oxaloacetate <=> Phosphoenolpyruvate. GTP + Oxaloacetate <=> GDP + Phosphoenolpyruvate + CO2 (R00431, EC 4.1.1.32). Catalysed by phosphoenolpyruvate carboxykinase (GTP): Spica_2387.
Oxaloacetate <=> Phosphoenolpyruvate. ITP + Oxaloacetate <=> IDP + Phosphoenolpyruvate + CO2 (R00726, EC 4.1.1.32). Catalysed by phosphoenolpyruvate carboxykinase (GTP): Spica_2387.
L-Tyrosine <=> 3-(4-Hydroxyphenyl)pyruvate. L-Tyrosine + 2-Oxoglutarate <=> 3-(4-Hydroxyphenyl)pyruvate + L-Glutamate (R00734, EC 2.6.1.1, 2.6.1.9). Catalysed by histidinol-phosphate aminotransferase: Spica_2437; aspartate aminotransferase: Spica_1321.
Dimethylallyl diphosphate <=> tRNA containing 6-isopentenyladenosine. Dimethylallyl diphosphate + tRNA adenine <=> Diphosphate + tRNA containing 6-isopentenyladenosine (R01122, EC 2.5.1.75). Catalysed by tRNA dimethylallyltransferase: Spica_1198.
Dimethylallyl diphosphate <=> 1-Hydroxy-2-methyl-2-butenyl 4-diphosphate. Dimethylallyl diphosphate + 2 Oxidized ferredoxin + H2O <=> 1-Hydroxy-2-methyl-2-butenyl 4-diphosphate + 2 Reduced ferredoxin + 2 H+ (R08210, EC 1.17.7.4). Catalysed by 4-hydroxy-3-methylbut-2-en-1-yl diphosphate reductase: Spica_1830.
Menaquinone <=> Menaquinol. Menaquinone + H+ + NADH <=> Menaquinol + NAD+ (R02964, EC 1.6.5.2). Catalysed by NAD(P)H dehydrogenase (quinone): Spica_0326.
Phylloquinol <=> Phylloquinone. Phylloquinone + NADH + H+ <=> Phylloquinol + NAD+ (R03816, EC 1.6.5.2). Catalysed by NAD(P)H dehydrogenase (quinone): Spica_0326.
(S)-2-Acetolactate <=> (R)-Acetoin. (S)-2-Acetolactate <=> (R)-Acetoin + CO2 (R02948, EC 4.1.1.5). Catalysed by acetolactate decarboxylase: Spica_2410.
L-Valine <=> 3-Methyl-2-oxobutanoic acid. L-Valine + Pyruvate <=> 3-Methyl-2-oxobutanoic acid + L-Alanine (R01215, EC 2.6.1.66). Catalysed by alanine-synthesizing transaminase: Spica_1216.
2-Oxoglutarate <=> Succinyl-CoA. 2 Reduced ferredoxin + Succinyl-CoA + CO2 + 2 H+ <=> 2 Oxidized ferredoxin + 2-Oxoglutarate + CoA (R01197, EC 1.2.7.11, 1.2.7.3). Catalysed by 2-oxoglutarate/2-oxoacid ferredoxin oxidoreductase subunit alpha: Spica_2637; 2-oxoglutarate/2-oxoacid ferredoxin oxidoreductase subunit beta: Spica_2636; 2-oxoglutarate ferredoxin oxidoreductase subunit delta: Spica_2638; 2-oxoglutarate ferredoxin oxidoreductase subunit gamma: Spica_2635.
2-Oxoglutarate <=> Succinyl-CoA. 2-Oxoglutarate + CoA + NAD+ <=> Succinyl-CoA + CO2 + NADH + H+ (R08549, EC 1.2.1.105). Catalysed by dihydrolipoyl dehydrogenase: Spica_1707, Spica_1983.
L-Glutamate <=> 2-Oxoglutarate. 2 L-Glutamate + NADP+ <=> L-Glutamine + 2-Oxoglutarate + NADPH + H+ (R00114, EC 1.4.1.13). Catalysed by glutamate synthase (NADPH) large chain: Spica_1859; glutamate synthase (NADPH) small chain: Spica_0135, Spica_1858.
L-Glutamate <=> L-Glutamyl 5-phosphate. ATP + L-Glutamate <=> ADP + L-Glutamyl 5-phosphate (R00239, EC 2.7.2.11). Catalysed by glutamate 5-kinase: Spica_0841.
L-Glutamate <=> N-Acetyl-L-glutamate. Acetyl-CoA + L-Glutamate <=> CoA + N-Acetyl-L-glutamate (R00259, EC 2.3.1.1). Catalysed by glutamate N-acetyltransferase / amino-acid N-acetyltransferase: Spica_0884; amino-acid N-acetyltransferase: Spica_1973.
N-Acetyl-L-glutamate <=> N-Acetyl-L-glutamate 5-phosphate. ATP + N-Acetyl-L-glutamate <=> ADP + N-Acetyl-L-glutamate 5-phosphate (R02649, EC 2.7.2.8). Catalysed by acetylglutamate kinase: Spica_0885.
3-Phospho-D-glycerate <=> 3-Phospho-D-glyceroyl phosphate. ATP + 3-Phospho-D-glycerate <=> ADP + 3-Phospho-D-glyceroyl phosphate (R01512, EC 2.7.2.3). Catalysed by phosphoglycerate kinase: Spica_1826.
3-Phospho-D-glycerate <=> 3-Phosphonooxypyruvate. 3-Phospho-D-glycerate + NAD+ <=> 3-Phosphonooxypyruvate + NADH + H+ (R01513, EC 1.1.1.95). Catalysed by D-3-phosphoglycerate dehydrogenase / 2-oxoglutarate reductase: Spica_2574.
L-Serine <=> Pyruvate. L-Serine <=> Pyruvate + Ammonia (R00220, EC 4.3.1.17). Catalysed by L-serine dehydratase: Spica_0428, Spica_0429.
L-Serine <=> O-Phospho-L-serine. O-Phospho-L-serine + H2O <=> L-Serine + Orthophosphate (R00582, EC 3.1.3.3). Catalysed by phosphoserine / homoserine phosphotransferase: Spica_0560; phosphoserine phosphatase: Spica_2591.
O-Phospho-L-serine <=> 3-Phosphonooxypyruvate. O-Phospho-L-serine + 2-Oxoglutarate <=> 3-Phosphonooxypyruvate + L-Glutamate (R04173, EC 2.6.1.52). Catalysed by phosphoserine aminotransferase: Spica_2575.
L-Homocysteine <=> L-Methionine. 5-Methyltetrahydrofolate + L-Homocysteine <=> Tetrahydrofolate + L-Methionine (R00946, EC 2.1.1.13). Catalysed by 5-methyltetrahydrofolate--homocysteine methyltransferase: Spica_2832.
2-(2'-Methylthio)ethylmalic acid <=> 3-(2'-Methylthio)ethylmalic acid (R08620, EC 4.2.1.170). Catalysed by 3-isopropylmalate/(R)-2-methylmalate dehydratase large subunit: Spica_0939, Spica_2688.
2-Oxo-5-methylthiopentanoic acid <=> Homomethionine. 2-Oxo-5-methylthiopentanoic acid + L-Amino acid <=> Homomethionine + 2-Oxo acid (R08622, EC 2.6.1.-). Catalysed by branched-chain amino acid aminotransferase: Spica_2392.
L-Homocysteine <=> L-Methionine. 5-Methyltetrahydropteroyltri-L-glutamate + L-Homocysteine <=> Tetrahydropteroyltri-L-glutamate + L-Methionine (R04405, EC 2.1.1.14). Catalysed by 5-methyltetrahydropteroyltriglutamate--homocysteine methyltransferase: Spica_1013.
D-Glycerate <=> 2-Phospho-D-glycerate. D-Glycerate + ATP <=> 2-Phospho-D-glycerate + ADP (R08572, EC 2.7.1.165). Catalysed by glycerate 2-kinase: Spica_0250.
2-Phospho-D-glycerate <=> Phosphoenolpyruvate. 2-Phospho-D-glycerate <=> Phosphoenolpyruvate + H2O (R00658, EC 4.2.1.11). Catalysed by enolase 1/2/3: Spica_0549.
2-Phospho-D-glycerate <=> 3-Phospho-D-glycerate (R01518, EC 5.4.2.11, 5.4.2.12). Catalysed by 2,3-bisphosphoglycerate-dependent phosphoglycerate mutase: Spica_1782; 2,3-bisphosphoglycerate-independent phosphoglycerate mutase: Spica_0862.
Ammonia <=> L-Glutamine. L-Glutamine + H2O <=> L-Glutamate + Ammonia (R00256, EC 6.3.5.5). Catalysed by carbamoyl-phosphate synthase large subunit: Spica_0875; carbamoyl-phosphate synthase small subunit: Spica_0876.
Acarbose <=> Acarbose 7IV-phosphate. ATP + Acarbose <=> ADP + Acarbose 7IV-phosphate (R11184, EC 2.7.1.187). Catalysed by acarbose 7IV-phosphotransferase: Spica_0068.
L-Proline <=> (S)-1-Pyrroline-5-carboxylate. L-Proline + NAD+ <=> (S)-1-Pyrroline-5-carboxylate + NADH + H+ (R01248, EC 1.5.1.2). Catalysed by pyrroline-5-carboxylate reductase: Spica_0842.
L-Proline <=> (S)-1-Pyrroline-5-carboxylate. L-Proline + NADP+ <=> (S)-1-Pyrroline-5-carboxylate + NADPH + H+ (R01251, EC 1.5.1.2). Catalysed by pyrroline-5-carboxylate reductase: Spica_0842.
ATP + Glycerol <=> ADP + sn-Glycerol 3-phosphate (R00847, EC 2.7.1.30). Catalysed by glycerol kinase: Spica_0199.
Phosphatidate <=> CDP-diacylglycerol. CTP + Phosphatidate <=> Diphosphate + CDP-diacylglycerol (R01799, EC 2.7.7.41). Catalysed by phosphatidate cytidylyltransferase: Spica_1419.
Phosphatidate <=> 1-Acyl-sn-glycerol 3-phosphate. Phosphatidate + CoA <=> 1-Acyl-sn-glycerol 3-phosphate + Acyl-CoA (R02241, EC 2.3.1.51). Catalysed by 1-acyl-sn-glycerol-3-phosphate acyltransferase: Spica_0249, Spica_1617.
ADP <=> ATP. ATP + NDP <=> ADP + Nucleoside triphosphate (R00331, EC 2.7.4.6). Catalysed by nucleoside-diphosphate kinase: Spica_0493.
L-Glutamate 5-semialdehyde <=> L-Glutamyl 5-phosphate. L-Glutamate 5-semialdehyde + Orthophosphate + NADP+ <=> L-Glutamyl 5-phosphate + NADPH + H+ (R03313, EC 1.2.1.41). Catalysed by glutamate-5-semialdehyde dehydrogenase: Spica_0840.
N-Acetyl-L-glutamate 5-semialdehyde <=> N-Acetyl-L-glutamate 5-phosphate. N-Acetyl-L-glutamate 5-semialdehyde + Orthophosphate + NADP+ <=> N-Acetyl-L-glutamate 5-phosphate + NADPH + H+ (R03443, EC 1.2.1.38). Catalysed by N-acetyl-gamma-glutamyl-phosphate reductase: Spica_2812.
L-Ornithine <=> Putrescine. L-Ornithine <=> Putrescine + CO2 (R00670, EC 4.1.1.17). Catalysed by ornithine decarboxylase: Spica_0659.
S-Adenosylmethioninamine + Putrescine <=> Spermidine. S-Adenosylmethioninamine + Putrescine <=> 5'-Methylthioadenosine + Spermidine (R01920, EC 2.5.1.16). Catalysed by spermidine synthase: Spica_0253.
sn-Glycerol 3-phosphate <=> Glycerone phosphate. sn-Glycerol 3-phosphate + NAD+ <=> Glycerone phosphate + NADH + H+ (R00842, EC 1.1.1.94). Catalysed by glycerol-3-phosphate dehydrogenase (NAD(P)+): Spica_0491.
sn-Glycerol 3-phosphate <=> Glycerone phosphate. sn-Glycerol 3-phosphate + NADP+ <=> Glycerone phosphate + NADPH + H+ (R00844, EC 1.1.1.94). Catalysed by glycerol-3-phosphate dehydrogenase (NAD(P)+): Spica_0491.
sn-Glycerol 3-phosphate <=> Glycerone phosphate. sn-Glycerol 3-phosphate + FAD <=> Glycerone phosphate + FADH2 (R00848, EC 1.1.5.3). Catalysed by glycerol-3-phosphate dehydrogenase: Spica_0337, Spica_2723.
D-Ribulose 5-phosphate <=> D-Xylulose 5-phosphate (R01529, EC 5.1.3.1). Catalysed by ribulose-phosphate 3-epimerase: Spica_1367.
D-Fructose 6-phosphate <=> D-Fructose 1,6-bisphosphate. ATP + D-Fructose 6-phosphate <=> ADP + D-Fructose 1,6-bisphosphate (R00756, EC 2.7.1.11). Catalysed by 6-phosphofructokinase 1: Spica_0182; ATP-dependent phosphofructokinase / diphosphate-dependent phosphofructokinase: Spica_2066.
D-Fructose 1,6-bisphosphate <=> Glycerone phosphate + D-Glyceraldehyde 3-phosphate (R01068, EC 4.1.2.13). Catalysed by fructose-bisphosphate aldolase, class II: Spica_1695.
D-Glyceraldehyde 3-phosphate <=> Glycerone phosphate (R01015, EC 5.3.1.1). Catalysed by triosephosphate isomerase (TIM): Spica_1825.
D-Glyceraldehyde 3-phosphate <=> 3-Phospho-D-glyceroyl phosphate. D-Glyceraldehyde 3-phosphate + Orthophosphate + NAD+ <=> 3-Phospho-D-glyceroyl phosphate + NADH + H+ (R01061, EC 1.2.1.12). Catalysed by glyceraldehyde 3-phosphate dehydrogenase (phosphorylating): Spica_1827.
D-Glyceraldehyde 3-phosphate + D-Fructose 6-phosphate <=> D-Erythrose 4-phosphate + D-Xylulose 5-phosphate. D-Fructose 6-phosphate + D-Glyceraldehyde 3-phosphate <=> D-Erythrose 4-phosphate + D-Xylulose 5-phosphate (R01067, EC 2.2.1.1). Catalysed by transketolase: Spica_0248, Spica_2087, Spica_2088.
D-Glyceraldehyde 3-phosphate + Sedoheptulose 7-phosphate <=> D-Xylulose 5-phosphate + D-Ribose 5-phosphate. Sedoheptulose 7-phosphate + D-Glyceraldehyde 3-phosphate <=> D-Ribose 5-phosphate + D-Xylulose 5-phosphate (R01641, EC 2.2.1.1). Catalysed by transketolase: Spica_0248, Spica_2087, Spica_2088.
D-Ribose 5-phosphate <=> 5-Phospho-alpha-D-ribose 1-diphosphate. ATP + D-Ribose 5-phosphate <=> AMP + 5-Phospho-alpha-D-ribose 1-diphosphate (R01049, EC 2.7.6.1). Catalysed by ribose-phosphate pyrophosphokinase: Spica_0275, Spica_1372.
D-Ribose 5-phosphate <=> D-Ribulose 5-phosphate (R01056, EC 5.3.1.6). Catalysed by ribose 5-phosphate isomerase A: Spica_2326; ribose 5-phosphate isomerase B: Spica_2089.
D-Fructose 6-phosphate <=> D-Fructose 1,6-bisphosphate. Diphosphate + D-Fructose 6-phosphate <=> Orthophosphate + D-Fructose 1,6-bisphosphate (R00764, EC 2.7.1.90). Catalysed by diphosphate-dependent phosphofructokinase: Spica_0660; ATP-dependent phosphofructokinase / diphosphate-dependent phosphofructokinase: Spica_2066.
2-Oxoadipate <=> Glutaryl-CoA. 2-Oxoadipate + CoA + NAD+ <=> Glutaryl-CoA + CO2 + NADH + H+ (R01933, EC 1.2.1.-). Catalysed by dihydrolipoyl dehydrogenase: Spica_1707, Spica_1983.
Deacetylcephalosporin C <=> Cephalosporin C. Cephalosporin C + H2O <=> Deacetylcephalosporin C + Acetate (R03062, EC 3.1.1.41). Catalysed by cephalosporin-C deacetylase: Spica_1009.
Indole <=> L-Tryptophan. L-Serine + Indole <=> L-Tryptophan + H2O (R00674, EC 4.2.1.20). Catalysed by tryptophan synthase alpha chain: Spica_0178; tryptophan synthase beta chain: Spica_0177; tryptophan synthase beta chain: Spica_2792.
S-Adenosyl-L-methionine <=> S-Adenosylmethioninamine. S-Adenosyl-L-methionine + H+ <=> S-Adenosylmethioninamine + CO2 (R00178, EC 4.1.1.50). Catalysed by S-adenosylmethionine decarboxylase: Spica_0254.
L-Arginine <=> Urea + L-Ornithine. L-Arginine + H2O <=> L-Ornithine + Urea (R00551, EC 3.5.3.1). Catalysed by arginase: Spica_0893.
L-Arginine <=> Agmatine. L-Arginine <=> Agmatine + CO2 (R00566, EC 4.1.1.19). Catalysed by arginine decarboxylase: Spica_1595.
Agmatine <=> N-Carbamoylputrescine. Agmatine + H2O <=> N-Carbamoylputrescine + Ammonia (R01416, EC 3.5.3.12). Catalysed by agmatine deiminase: Spica_1597.
Isocitrate <=> Oxalosuccinate. Isocitrate + NADP+ <=> Oxalosuccinate + NADPH + H+ (R01899, EC 1.1.1.42). Catalysed by isocitrate dehydrogenase: Spica_1599.
Oxalosuccinate <=> 2-Oxoglutarate. Oxalosuccinate <=> 2-Oxoglutarate + CO2 (R00268, EC 1.1.1.42). Catalysed by isocitrate dehydrogenase: Spica_1599.
(S)-Malate <=> Fumarate. (S)-Malate <=> Fumarate + H2O (R01082, EC 4.2.1.2). Catalysed by fumarate hydratase, class I: Spica_1190.
D-Glucose 1-phosphate <=> alpha-D-Glucose 6-phosphate (R00959, EC 5.4.2.2). Catalysed by phosphoglucomutase: Spica_1029, Spica_1039.
alpha-D-Glucose 6-phosphate <=> beta-D-Glucose 6-phosphate (R02739, EC 5.3.1.9). Catalysed by glucose-6-phosphate isomerase: Spica_1168.
beta-D-Glucose 6-phosphate <=> D-Glucono-1,5-lactone 6-phosphate. beta-D-Glucose 6-phosphate + NADP+ <=> D-Glucono-1,5-lactone 6-phosphate + NADPH + H+ (R02736, EC 1.1.1.363, 1.1.1.49). Catalysed by glucose-6-phosphate 1-dehydrogenase: Spica_0962.
6-Phospho-D-gluconate <=> D-Ribulose 5-phosphate. 6-Phospho-D-gluconate + NADP+ <=> D-Ribulose 5-phosphate + CO2 + NADPH + H+ (R01528, EC 1.1.1.44). Catalysed by 6-phosphogluconate dehydrogenase: Spica_2625.
6-Phospho-D-gluconate <=> D-Ribulose 5-phosphate. 6-Phospho-D-gluconate + NAD+ <=> D-Ribulose 5-phosphate + CO2 + NADH + H+ (R10221, EC 1.1.1.343). Catalysed by 6-phosphogluconate dehydrogenase: Spica_2625.
beta-D-Glucose 6-phosphate <=> D-Glucono-1,5-lactone 6-phosphate. beta-D-Glucose 6-phosphate + NAD+ <=> D-Glucono-1,5-lactone 6-phosphate + NADH + H+ (R10907, EC 1.1.1.363). Catalysed by glucose-6-phosphate 1-dehydrogenase: Spica_0962.
alpha-D-Glucose 6-phosphate <=> beta-D-Fructose 6-phosphate (R02740, EC 5.3.1.9). Catalysed by glucose-6-phosphate isomerase: Spica_1168.
alpha-D-Glucose 6-phosphate <=> D-Fructose 6-phosphate (R13199, EC 5.3.1.9). Catalysed by glucose-6-phosphate isomerase: Spica_1168.
D-Glucose 1-phosphate <=> D-Glucose 6-phosphate (R08639, EC 5.4.2.2). Catalysed by phosphoglucomutase: Spica_1029, Spica_1039.
D-Glucose 6-phosphate <=> D-Glucose. ATP + D-Glucose <=> ADP + D-Glucose 6-phosphate (R00299, EC 2.7.1.1). Catalysed by hexokinase: Spica_0992.
D-Glucose 6-phosphate <=> D-Fructose 6-phosphate (R00771, EC 5.3.1.9). Catalysed by glucose-6-phosphate isomerase: Spica_1168.
1D-myo-Inositol 3-phosphate <=> myo-Inositol. 1D-myo-Inositol 3-phosphate + H2O <=> myo-Inositol + Orthophosphate (R01187, EC 3.1.3.25). Catalysed by myo-inositol-1(or 4)-monophosphatase: Spica_0194.
Starch <=> D-Glucose 1-phosphate. Starch + Orthophosphate <=> Amylose + D-Glucose 1-phosphate (R02111, EC 2.4.1.1). Catalysed by glycogen phosphorylase: Spica_0331, Spica_2809; 4-alpha-glucanotransferase: Spica_0444, Spica_2614; pullulanase: Spica_0069, Spica_0085; 4-alpha-glucanotransferase: Spica_1282.
Starch <=> Maltose + Dextrin. Starch <=> Dextrin + Maltose (R02112, EC 3.2.1.1, 3.2.1.133). Catalysed by alpha-amylase: Spica_0086; cyclomaltodextrinase / maltogenic alpha-amylase / neopullulanase: Spica_0091.
Maltodextrin <=> Maltose. Maltodextrin + H2O <=> Maltose (R11262, EC 3.2.1.1, 3.2.1.133). Catalysed by alpha-amylase: Spica_0086; cyclomaltodextrinase / maltogenic alpha-amylase / neopullulanase: Spica_0091.
L-Homoserine <=> O-Succinyl-L-homoserine. Succinyl-CoA + L-Homoserine <=> CoA + O-Succinyl-L-homoserine (R01777, EC 2.3.1.46). Catalysed by homoserine O-succinyltransferase/O-acetyltransferase: Spica_1476.
Succinate <=> Fumarate. Quinone + Succinate <=> Hydroquinone + Fumarate (R02164, EC 1.3.5.1). Catalysed by succinate dehydrogenase iron-sulfur subunit: Spica_0338.
L-Threonine <=> Glycine. L-Threonine <=> Glycine + Acetaldehyde (R00751, EC 4.1.2.48). Catalysed by threonine aldolase: Spica_2718.
Aminofructose 6-phosphate <=> Iminoerythrose 4-phosphate. Aminofructose 6-phosphate + D-Ribose 5-phosphate <=> Iminoerythrose 4-phosphate + Sedoheptulose 7-phosphate (R06590, EC 2.2.1.1). Catalysed by transketolase: Spica_0248, Spica_2087, Spica_2088.
AMP <=> ADP. ATP + AMP <=> 2 ADP (R00127, EC 2.7.4.3). Catalysed by adenylate kinase: Spica_1979.
IMP <=> 1-(5'-Phosphoribosyl)-5-formamido-4-imidazolecarboxamide. IMP + H2O <=> 1-(5'-Phosphoribosyl)-5-formamido-4-imidazolecarboxamide (R01127, EC 3.5.4.10). Catalysed by phosphoribosylaminoimidazolecarboxamide formyltransferase / IMP cyclohydrolase: Spica_2417.
IMP <=> Xanthosine 5'-phosphate. IMP + NAD+ + H2O <=> Xanthosine 5'-phosphate + NADH + H+ (R01130, EC 1.1.1.205). Catalysed by IMP dehydrogenase: Spica_1849.
Xanthosine 5'-phosphate <=> Xanthosine. Xanthosine 5'-phosphate + H2O <=> Xanthosine + Orthophosphate (R02719, EC 3.1.3.5). Catalysed by 5'-nucleotidase: Spica_2679; 5'/3'-nucleotidase: Spica_2180; 5'-nucleotidase / UDP-sugar diphosphatase: Spica_0137.
Xanthosine <=> Xanthine. Xanthosine + Orthophosphate <=> Xanthine + alpha-D-Ribose 1-phosphate (R02297, EC 2.4.2.1). Catalysed by purine-nucleoside phosphorylase: Spica_0370, Spica_0760.
L-Asparagine <=> L-Aspartate. ATP + L-Aspartate + Ammonia <=> AMP + Diphosphate + L-Asparagine (R00483, EC 6.3.1.1). Catalysed by aspartate--ammonia ligase: Spica_0929.
L-Asparagine <=> L-Aspartate. L-Asparagine + H2O <=> L-Aspartate + Ammonia (R00485, EC 3.5.1.1). Catalysed by L-asparaginase: Spica_0953.
Ethanol <=> Acetaldehyde. Ethanol + NADP+ <=> Acetaldehyde + NADPH + H+ (R00746, EC 1.1.1.2). Catalysed by alcohol dehydrogenase (NADP+): Spica_2348.
5-Phosphoribosylamine <=> 5-Phospho-alpha-D-ribose 1-diphosphate. 5-Phosphoribosylamine + Diphosphate + L-Glutamate <=> L-Glutamine + 5-Phospho-alpha-D-ribose 1-diphosphate + H2O (R01072, EC 2.4.2.14). Catalysed by amidophosphoribosyltransferase: Spica_2414.
L-Leucine <=> 4-Methyl-2-oxopentanoate. L-Leucine + 2-Oxoglutarate <=> 4-Methyl-2-oxopentanoate + L-Glutamate (R01090, EC 2.6.1.42). Catalysed by branched-chain amino acid aminotransferase: Spica_2392.
Butanoyl-CoA <=> Crotonoyl-CoA. Butanoyl-CoA + NAD+ <=> Crotonoyl-CoA + NADH + H+ (R01171, EC 1.3.1.44). Catalysed by enoyl-[acyl-carrier protein] reductase / trans-2-enoyl-CoA reductase (NAD+): Spica_2040.
alpha-D-Glucose <=> beta-D-Glucose (R01602, EC 5.1.3.3). Catalysed by aldose 1-epimerase: Spica_1507.
beta-D-Glucose <=> beta-D-Glucose 6-phosphate. ATP + beta-D-Glucose <=> ADP + beta-D-Glucose 6-phosphate (R01600, EC 2.7.1.1). Catalysed by hexokinase: Spica_0992.
Apo-[acyl-carrier protein] <=> Acyl-carrier protein. CoA + Apo-[acyl-carrier protein] <=> Adenosine 3',5'-bisphosphate + Acyl-carrier protein (R01625, EC 2.7.8.7). Catalysed by holo-[acyl-carrier protein] synthase: Spica_1203.
alpha-D-Glucose <=> alpha-D-Glucose 6-phosphate. ATP + alpha-D-Glucose <=> ADP + alpha-D-Glucose 6-phosphate (R01786, EC 2.7.1.1). Catalysed by hexokinase: Spica_0992.
N-Acetylornithine <=> N-Acetyl-L-glutamate 5-semialdehyde. N-Acetylornithine + 2-Oxoglutarate <=> N-Acetyl-L-glutamate 5-semialdehyde + L-Glutamate (R02283, EC 2.6.1.11). Catalysed by acetylornithine/N-succinyldiaminopimelate aminotransferase: Spica_0886.
Prunasin <=> Mandelonitrile. Prunasin + H2O <=> Mandelonitrile + D-Glucose (R02558, EC 3.2.1.21). Catalysed by beta-glucosidase: Spica_0603, Spica_0765; beta-glucosidase: Spica_0975.
Prunasin <=> Amygdalin. Prunasin + D-Glucose <=> Amygdalin + H2O (R02985, EC 3.2.1.21). Catalysed by beta-glucosidase: Spica_0603, Spica_0765; beta-glucosidase: Spica_0975.
5-Phosphoribosylamine <=> 5'-Phosphoribosylglycinamide. ATP + 5-Phosphoribosylamine + Glycine <=> ADP + Orthophosphate + 5'-Phosphoribosylglycinamide (R04144, EC 6.3.4.13). Catalysed by phosphoribosylamine---glycine ligase: Spica_2418.
5'-Phosphoribosylglycinamide <=> 5'-Phosphoribosyl-N-formylglycinamide. 10-Formyltetrahydrofolate + 5'-Phosphoribosylglycinamide <=> Tetrahydrofolate + 5'-Phosphoribosyl-N-formylglycinamide (R04325, EC 2.1.2.2). Catalysed by phosphoribosylglycinamide formyltransferase 1: Spica_2416.
5'-Phosphoribosyl-N-formylglycinamide <=> 2-(Formamido)-N1-(5'-phosphoribosyl)acetamidine. ATP + 5'-Phosphoribosyl-N-formylglycinamide + L-Glutamine + H2O <=> ADP + Orthophosphate + 2-(Formamido)-N1-(5'-phosphoribosyl)acetamidine + L-Glutamate (R04463, EC 6.3.5.3). Catalysed by phosphoribosylformylglycinamidine synthase: Spica_2398.
2-(Formamido)-N1-(5'-phosphoribosyl)acetamidine <=> Aminoimidazole ribotide. ATP + 2-(Formamido)-N1-(5'-phosphoribosyl)acetamidine <=> ADP + Orthophosphate + Aminoimidazole ribotide (R04208, EC 6.3.3.1). Catalysed by phosphoribosylformylglycinamidine cyclo-ligase: Spica_2415.
Aminoimidazole ribotide <=> 5-Carboxyamino-1-(5-phospho-D-ribosyl)imidazole. ATP + Aminoimidazole ribotide + HCO3- <=> ADP + Orthophosphate + 5-Carboxyamino-1-(5-phospho-D-ribosyl)imidazole (R07404, EC 6.3.4.18). Catalysed by 5-(carboxyamino)imidazole ribonucleotide synthase: Spica_2463.
5-Carboxyamino-1-(5-phospho-D-ribosyl)imidazole <=> 1-(5-Phospho-D-ribosyl)-5-amino-4-imidazolecarboxylate (R07405, EC 5.4.99.18). Catalysed by 5-(carboxyamino)imidazole ribonucleotide mutase: Spica_2464.
1-(5-Phospho-D-ribosyl)-5-amino-4-imidazolecarboxylate <=> 1-(5'-Phosphoribosyl)-5-amino-4-(N-succinocarboxamide)-imidazole. ATP + 1-(5-Phospho-D-ribosyl)-5-amino-4-imidazolecarboxylate + L-Aspartate <=> ADP + Orthophosphate + 1-(5'-Phosphoribosyl)-5-amino-4-(N-succinocarboxamide)-imidazole (R04591, EC 6.3.2.6). Catalysed by phosphoribosylaminoimidazole-succinocarboxamide synthase: Spica_2413.
1-(5'-Phosphoribosyl)-5-amino-4-(N-succinocarboxamide)-imidazole <=> 1-(5'-Phosphoribosyl)-5-amino-4-imidazolecarboxamide. 1-(5'-Phosphoribosyl)-5-amino-4-(N-succinocarboxamide)-imidazole <=> Fumarate + 1-(5'-Phosphoribosyl)-5-amino-4-imidazolecarboxamide (R04559, EC 4.3.2.2). Catalysed by adenylosuccinate lyase: Spica_1850.
1-(5'-Phosphoribosyl)-5-amino-4-imidazolecarboxamide <=> 1-(5'-Phosphoribosyl)-5-formamido-4-imidazolecarboxamide. 10-Formyltetrahydrofolate + 1-(5'-Phosphoribosyl)-5-amino-4-imidazolecarboxamide <=> Tetrahydrofolate + 1-(5'-Phosphoribosyl)-5-formamido-4-imidazolecarboxamide (R04560, EC 2.1.2.3). Catalysed by phosphoribosylaminoimidazolecarboxamide formyltransferase / IMP cyclohydrolase: Spica_2417.
UDP-glucose <=> D-Glucose 1-phosphate. UTP + D-Glucose 1-phosphate <=> Diphosphate + UDP-glucose (R00289, EC 2.7.7.9). Catalysed by UTP--glucose-1-phosphate uridylyltransferase: Spica_2096.
D-Fructose <=> D-Fructose 6-phosphate. ATP + D-Fructose <=> ADP + D-Fructose 6-phosphate (R00760, EC 2.7.1.1, 2.7.1.4). Catalysed by hexokinase: Spica_0992; fructokinase: Spica_2257.
Sucrose <=> D-Fructose. Sucrose + H2O <=> D-Fructose + D-Glucose (R00801, EC 3.2.1.20). Catalysed by alpha-glucosidase: Spica_0072, Spica_0623.
(S)-3-Methyl-2-oxopentanoic acid + Enzyme N6-(lipoyl)lysine <=> [Dihydrolipoyllysine-residue (2-methylpropanoyl)transferase] S-(2-methylbutanoyl)dihydrolipoyllysine + CO2 (R04225, EC 1.2.4.4). Catalysed by 2-oxoisovalerate dehydrogenase E1 component: Spica_1984.
Prephytoene diphosphate <=> all-trans-Phytoene + Diphosphate (R07270, EC 2.5.1.32). Catalysed by 15-cis-phytoene synthase: Spica_1719.
Enzyme N6-(dihydrolipoyl)lysine + NAD+ <=> Enzyme N6-(lipoyl)lysine + NADH + H+ (R07618, EC 1.8.1.4). Catalysed by dihydrolipoyl dehydrogenase: Spica_1707, Spica_1983.

Other genes on the map
Spica_1144: Pyruvate, phosphate dikinase [K01006; EC 2.7.9.1]
Spica_1304: pyruvate, phosphate dikinase [K01006; EC 2.7.9.1]
Spica_1596: N-carbamoylputrescine amidase [K12251; EC 3.5.1.53]

The pathway described above: Biosynthesis of secondary metabolites - Gracilinema caldarium
KEGG pathway scd01110

Modules complete in this genome
Lysine biosynthesis, DAP aminotransferase pathway, aspartate => lysine (M00527)
Valine/isoleucine biosynthesis, pyruvate => valine / 2-oxobutanoate => isoleucine (M00019)
Cysteine biosynthesis, serine => cysteine (M00021)
Shikimate pathway, phosphoenolpyruvate + erythrose-4P => chorismate (M00022)
Threonine biosynthesis, aspartate => homoserine => threonine (M00018)
Leucine biosynthesis, 2-oxoisovalerate => 2-oxoisocaproate (M00432)
dTDP-L-Rha biosynthesis, Glc-1P => dTDP-L-Rha (M00793)

Related pathways
Glycolysis / Gluconeogenesis; Citrate cycle (TCA cycle); Pentose phosphate pathway; Ascorbate and aldarate metabolism; Mycolic acid biosynthesis; Ubiquinone and other terpenoid-quinone biosynthesis; Arginine biosynthesis; Purine metabolism; Alanine, aspartate and glutamate metabolism; Glycine, serine and threonine metabolism; Monobactam biosynthesis; Cysteine and methionine metabolism; Valine, leucine and isoleucine degradation; Valine, leucine and isoleucine biosynthesis; Lysine biosynthesis; Carbapenem biosynthesis; Histidine metabolism; Phenylalanine, tyrosine and tryptophan biosynthesis; Novobiocin biosynthesis; Phosphonate and phosphinate metabolism; Cyanoamino acid metabolism; Starch and sucrose metabolism; Streptomycin biosynthesis; Polyketide sugar unit biosynthesis; Acarbose and validamycin biosynthesis; Glycerophospholipid metabolism; Glyoxylate and dicarboxylate metabolism; Butanoate metabolism; Riboflavin metabolism; Pantothenate and CoA biosynthesis; Porphyrin metabolism; Terpenoid backbone biosynthesis; Carotenoid biosynthesis; Biosynthesis of various antibiotics; Biosynthesis of various plant secondary metabolites
